C_beijerinckii_791 (DriesClose/Validation-PaRMMoSaHN): Rubisco shunt
Organism: an organism or community that the file does not name
25 reactions and 16 genes.

1. 2-phospho-D-glycerate hydro-lyase (phosphoenolpyruvate-forming) (rxn00459_c0), EC 4.2.1.11
   2-Phospho-D-glycerate <-> H2O + Phosphoenolpyruvate  (cytosol)
   Genes: HFBJIN_03275 or HFBJIN_14035

2. ATP:pyruvate 2-O-phosphotransferase (rxn00148_c0), EC 2.7.1.40
   H+ + ADP + Phosphoenolpyruvate -> Pyruvate + ATP  (cytosol)
   Genes: HFBJIN_02740 or HFBJIN_24670

3. GTP:pyruvate 2-O-phosphotransferase (rxn00304_c0), EC 2.7.1.40
   H+ + Phosphoenolpyruvate + GDP -> Pyruvate + GTP  (cytosol)
   Genes: HFBJIN_02740 or HFBJIN_24670

4. CTP:pyruvate 2-O-phosphotransferase (rxn00411_c0), EC 2.7.1.40
   H+ + Phosphoenolpyruvate + CDP -> Pyruvate + CTP  (cytosol)
   Genes: HFBJIN_02740 or HFBJIN_24670

5. UTP:pyruvate 2-O-phosphotransferase (rxn00460_c0), EC 2.7.1.40
   H+ + UDP + Phosphoenolpyruvate -> Pyruvate + UTP  (cytosol)
   Genes: HFBJIN_02740 or HFBJIN_24670

6. ITP:pyruvate 2-O-phosphotransferase (rxn00517_c0), EC 2.7.1.40
   H+ + Phosphoenolpyruvate + IDP -> Pyruvate + ITP  (cytosol)
   Genes: HFBJIN_02740 or HFBJIN_24670

7. dATP:pyruvate 2-O-phosphotransferase (rxn00840_c0), EC 2.7.1.40
   H+ + Phosphoenolpyruvate + dADP -> Pyruvate + dATP  (cytosol)
   Genes: HFBJIN_02740 or HFBJIN_24670

8. dGTP:pyruvate 2-O-phosphotransferase (rxn01354_c0), EC 2.7.1.40
   H+ + Phosphoenolpyruvate + dGDP -> Pyruvate + dGTP  (cytosol)
   Genes: HFBJIN_02740 or HFBJIN_24670

9. NTP:pyruvate O2-phosphotransferase (rxn01667_c0), EC 2.7.1.40
   H+ + Phosphoenolpyruvate + NDP -> Pyruvate + NTP  (cytosol)
   Genes: HFBJIN_02740 or HFBJIN_24670

10. 2-Phospho-D-glycerate 2,3-phosphomutase (rxn01106_c0), EC 5.4.2.12
   2-Phospho-D-glycerate <-> 3-Phosphoglycerate  (cytosol)
   Genes: HFBJIN_03265 or HFBJIN_09090

11. 3-Phospho-D-erythronate hydro-lyase (rxn02936_c0), EC 4.2.1.11
   3-Phospho-D-erythronate <-> H2O + Phosphoenol-4-deoxy-3-tetrulosonate  (cytosol)
   Genes: HFBJIN_03275 or HFBJIN_14035

12. Ribulose Phosphate 3 Epimerase (rxn33862_c0), EC 5.1.3.1
   L-ribulose-5-phosphate <-> L-Xylulose 5-phosphate  (cytosol)
   Genes: HFBJIN_03000 or HFBJIN_06495

13. D-ribose-5-phosphate aldose-ketose-isomerase (rxn00777_c0), EC 5.3.1.6
   ribose-5-phosphate <-> D-Ribulose5-phosphate  (cytosol)
   Genes: HFBJIN_12335

14. D-Ribulose-5-phosphate 3-epimerase (rxn01116_c0), EC 5.1.3.1
   D-Ribulose5-phosphate <-> D-Xylulose5-phosphate  (cytosol)
   Genes: HFBJIN_03000 or HFBJIN_06495

15. D-Fructose 6-phosphate:D-glyceraldehyde-3-phosphate glycolaldehyde transferase (rxn00785_c0), EC 2.2.1.1
   D-fructose-6-phosphate + Glyceraldehyde3-phosphate <-> D-Xylulose5-phosphate + D-Erythrose4-phosphate  (cytosol)
   Genes: HFBJIN_12430 or HFBJIN_22695 or HFBJIN_23575

16. Sedoheptulose-7-phosphate:D-glyceraldehyde-3-phosphate glycolaldehyde transferase (rxn01200_c0), EC 2.2.1.1
   Glyceraldehyde3-phosphate + Sedoheptulose7-phosphate <-> ribose-5-phosphate + D-Xylulose5-phosphate  (cytosol)
   Genes: HFBJIN_12430 or HFBJIN_22695 or HFBJIN_23575

17. sedoheptulose-7-phosphate:D-glyceraldehyde-3-phosphate glycolaldehydetransferase (rxn04443_c0), EC 2.2.1.1
   ribose-5-phosphate + Aminofructose 6-phosphate <-> Sedoheptulose7-phosphate + Iminoerythrose 4-phosphate  (cytosol)
   Genes: HFBJIN_12430 or HFBJIN_22695 or HFBJIN_23575

18. sedoheptulose-7-phosphate:D-glyceraldehyde-3-phosphate glyceronetransferase (rxn01333_c0), EC 2.2.1.2
   Glyceraldehyde3-phosphate + Sedoheptulose7-phosphate <-> D-fructose-6-phosphate + D-Erythrose4-phosphate  (cytosol)
   Genes: HFBJIN_01805 or HFBJIN_12425 or HFBJIN_22700 or HFBJIN_23580

19. beta-D-Fructose 6-phosphate:D-glyceraldehyde-3-phosphate glycolaldehyde transferase (rxn15271_c0), EC 2.2.1.1
   Glyceraldehyde3-phosphate + 6-O-phosphonato-beta-D-fructofuranose <-> D-Xylulose5-phosphate + D-Erythrose4-phosphate  (cytosol)
   Genes: HFBJIN_12430 or HFBJIN_22695 or HFBJIN_23575

20. D-xylulose-5-phosphate:thiamin diphosphate glycolaldehydetransferase (rxn04676_c0), EC 2.2.1.1
   TPP + D-Xylulose5-phosphate <-> Glyceraldehyde3-phosphate + 2-(1,2-Dihydroxyethyl)-TPP  (cytosol)
   Genes: HFBJIN_12430 or HFBJIN_22695 or HFBJIN_23575

21. Sedoheptulose-7-phosphate:D-glyceraldehyde-3-phosphate glycolaldehyde transferase (rxn15228_c0), EC 2.2.1.1
   Glyceraldehyde3-phosphate + Sedoheptulose7-phosphate <-> D-Xylulose5-phosphate + alpha-D-Ribose 5-phosphate  (cytosol)
   Genes: HFBJIN_12430 or HFBJIN_22695 or HFBJIN_23575

22. D-ribose-5-phosphate aldose-ketose-isomerase (rxn15114_c0), EC 5.3.1.6
   alpha-D-Ribose 5-phosphate <-> D-Ribulose5-phosphate  (cytosol)
   Genes: HFBJIN_12335

23. sedoheptulose-7-phosphate:D-glyceraldehyde-3-phosphate glycolaldehydetransferase (rxn15630_c0), EC 2.2.1.1
   Aminofructose 6-phosphate + alpha-D-Ribose 5-phosphate <-> Sedoheptulose7-phosphate + Iminoerythrose 4-phosphate  (cytosol)
   Genes: HFBJIN_12430 or HFBJIN_22695 or HFBJIN_23575

24. D-Sedoheptulose-7-phosphate:thiamin diphosphate glycolaldehydetransferase (rxn04678_c0), EC 2.2.1.1
   TPP + Sedoheptulose7-phosphate <-> ribose-5-phosphate + 2-(1,2-Dihydroxyethyl)-TPP  (cytosol)
   Genes: HFBJIN_12430 or HFBJIN_22695 or HFBJIN_23575

25. D-Sedoheptulose-7-phosphate:thiamin diphosphate glycolaldehydetransferase (rxn15640_c0), EC 2.2.1.1
   TPP + Sedoheptulose7-phosphate <-> 2-(1,2-Dihydroxyethyl)-TPP + alpha-D-Ribose 5-phosphate  (cytosol)
   Genes: HFBJIN_12430 or HFBJIN_22695 or HFBJIN_23575

Genes: HFBJIN_02740, HFBJIN_24670, HFBJIN_03275, HFBJIN_14035, HFBJIN_12335, HFBJIN_12430, HFBJIN_22695, HFBJIN_23575, HFBJIN_03265, HFBJIN_09090, HFBJIN_03000, HFBJIN_06495, HFBJIN_01805, HFBJIN_12425, HFBJIN_22700, HFBJIN_23580